One subsystem of Azotobacter vinelandii DJ (jmcamza/biotech-strains-gems), a genome-scale metabolic model of Azotobacter vinelandii DJ: 17 reactions and 10 genes.
The model file names no subsystems; reactions are grouped by the subsystem or pathway that their identifiers have in BiGG, VMH, KEGG or MetaCyc, so a group may be only a fragment of its pathway.

reaction | equation | compartment | EC | gene rule | PMID
Catechol 2 3 dioxygenase | O2 + Catechol => 2-Hydroxymuconate semialdehyde | cytosol | 1.13.11.2 | ACZ5DL_RS19540 [WP_012699538_1] | -
2 Hydroxymuconate semialdehyde | H2O + NAD+ + 2-Hydroxymuconate semialdehyde => 3 H+ + NADH + 2-Hydroxymuconate | cytosol | 1.2.1.85 | ACZ5DL_RS19535 [WP_012699539_1] | -
4 oxalocrotonate tautomerase | 2-Hydroxymuconate <=> 4-oxalocrotonate | cytosol | 5.3.2.6 | ACZ5DL_RS19505 [WP_012699545_1] | -
4 oxalocrotonate decarboxylase | H+ + 4-oxalocrotonate => CO2 + 2-Oxopent-4-enoate | cytosol | - | trhA [WP_012703605_1] | -
2 hydroxymuconic semi aldehyde | H2O + 2-Hydroxymuconate semialdehyde => Formate + 2 H+ + 2-Oxopent-4-enoate | cytosol | 3.7.1.9 | ACZ5DL_RS03800 [WP_012702718_1] | -
Toluene monooxygenase  pWW0 | H+ + NADH + O2 + P-methyltoluene => H2O + NAD+ + 4-methylbenzyl alcohol | cytosol | 1.14.13.- | - | -
Benzyl alcohol dehydrogenase | NAD+ + 4-methylbenzyl alcohol => H+ + NADH + P-methylbenzaldehyde | cytosol | 1.1.1.90 | - | -
Benzaldehyde dehydrogenase | H2O + NAD+ + P-methylbenzaldehyde => 2 H+ + NADH + P-toluate | cytosol | 1.2.1.28, 1.2.1.3, 1.2.1.7 | - | -
Benzoate 1 2 dioxygenase | H+ + NADH + O2 + P-toluate => NAD+ + Cis-1,2-Dihydroxy-4-methylcyclohexa-3,5-diene-1-carboxylate | cytosol | 1.14.12.- | benB [WP_012699528_1] and benC [WP_012699529_1] | -
1 2 dihydrodihydroxybenzoate dehydrogenase | NAD+ + Cis-1,2-Dihydroxy-4-methylcyclohexa-3,5-diene-1-carboxylate => CO2 + NADH + 4-Methylcatechol | cytosol | 1.3.1.67 | ACZ5DL_RS19580 [WP_012699530_1] | -
Catechol 2 3 dioxygenase | O2 + 4-Methylcatechol => H+ + 2-Hydroxy-5-methyl-cis,cis-muconic semialdehyde | cytosol | 1.13.11.2 | ACZ5DL_RS19540 [WP_012699538_1] | -
2 Hydroxymuconate semialdehyde | H2O + NAD+ + 2-Hydroxy-5-methyl-cis,cis-muconic semialdehyde => 2 H+ + NADH + 2-Hydroxy-5-methyl-cis,cis-muconate | cytosol | 1.2.1.85 | ACZ5DL_RS19535 [WP_012699539_1] | -
4 oxalocrotonate tautomerase  pXylene | 2-Hydroxy-5-methyl-cis,cis-muconate <=> 2-oxo-5-methyl-cis-muconate | cytosol | 5.3.2.6 | ACZ5DL_RS19505 [WP_012699545_1] | -
4 oxalocrotonate decarboxylase p xylene | H+ + 2-oxo-5-methyl-cis-muconate => CO2 + 2-Hydroxy-cis-hex-2,4-dienoate | cytosol | 4.1.1.77 | trhA [WP_012703605_1] | -
2 oxopent 4 enoate hydratase p xylene | H2O + 2-Hydroxy-cis-hex-2,4-dienoate => 4-Hydroxy-2-oxohexanoic acid | cytosol | 4.2.1.132 | dmpE [WP_012701612_1] | -
4-hydroxy-2-oxopentanoate aldolase(p-xylene) | 4-Hydroxy-2-oxohexanoic acid => Propanal + Pyruvate | cytosol | 4.1.3.43 | dmpG [WP_012699540_1] | -
2 hydroxymuconic semi aldehyde  p xylene | H2O + 2-Hydroxy-5-methyl-cis,cis-muconic semialdehyde => Formate + H+ + 2-Hydroxy-cis-hex-2,4-dienoate | cytosol | 3.7.1.9 | ACZ5DL_RS03800 [WP_012702718_1] | -

Subsystem: Aromatic Compounds Degradation, Toluene Pathway